nodulatedPlant (diCenzo-Lab/011_2023_Soybean_FBA), a genome-scale metabolic model of an organism or community that the file does not name: subsystems with one or two reactions
The model file names no subsystems; reactions are grouped by the subsystem or pathway that their identifiers have in BiGG, VMH, KEGG or MetaCyc, so a group may be only a fragment of its pathway.

bja00072 bja00280 bja00310 bja00380 bja00620 bja00630 bja00640 bja00650
1. Bacteroid_ACACT1r
   2 Bacteroid_accoa <=> Bacteroid_aacoa + Bacteroid_coa  (cytosol)
   Genes: Bacteroid_bll0226 or Bacteroid_bll2936 or Bacteroid_bll3949 or Bacteroid_bll5335 or Bacteroid_bll6176 or Bacteroid_bll7400 or Bacteroid_bll7819 or Bacteroid_blr1159 or Bacteroid_blr2427 or Bacteroid_blr3724 or Bacteroid_blr3924 or Bacteroid_blr7806

bja00290 bja00650
1. Bacteroid_ACLS
   Bacteroid_h + 2 Bacteroid_pyr => Bacteroid_alac__S + Bacteroid_co2  (cytosol)
   Genes: (Bacteroid_bll2965 or Bacteroid_bll6503 or Bacteroid_bll6813 or Bacteroid_bll7231 or Bacteroid_blr4023) and Bacteroid_bll6501

bja00310
1. Bacteroid_ACOAD1
   Bacteroid_b2coa + Bacteroid_h + Bacteroid_nadh => Bacteroid_btcoa + Bacteroid_nad  (cytosol)
   Genes: Bacteroid_bll3855 or Bacteroid_bll5455 or Bacteroid_blr3448 or Bacteroid_blr3955

bja00473
1. Bacteroid_ALAR
   Bacteroid_ala__L <=> Bacteroid_ala__D  (cytosol)
   Genes: Bacteroid_bll4070
2. Bacteroid_ALATA_D
   Bacteroid_akg + Bacteroid_ala__D <=> Bacteroid_glu__D + Bacteroid_pyr  (cytosol)
   Genes: Bacteroid_bll7596

bja00030 bja00051
1. Bacteroid_BFBP
   Bacteroid_fdp_B + Bacteroid_h2o => Bacteroid_f6p_B + Bacteroid_h + Bacteroid_pi  (cytosol)
   Genes: Bacteroid_bll2851 or Bacteroid_blr2581 or Bacteroid_blr4363
2. Bacteroid_FBAf
   Bacteroid_fdp_B <=> Bacteroid_dhap + Bacteroid_g3p + Bacteroid_h  (cytosol)
   Genes: Bacteroid_bll1520 or Bacteroid_bll1521 or Bacteroid_bll2851 or Bacteroid_blr2584

bja00410 bja00770
1. Bacteroid_DHPM1
   Bacteroid_56dura + Bacteroid_h2o => Bacteroid_cala + Bacteroid_h  (cytosol)
   Genes: Bacteroid_blr3295 or Bacteroid_blr3333 or Bacteroid_blr7615
2. Bacteroid_UPPN
   Bacteroid_cala + Bacteroid_h2o + 2 Bacteroid_h => Bacteroid_ala_B + Bacteroid_co2 + Bacteroid_nh3  (cytosol)
   Genes: Bacteroid_bll2919 or Bacteroid_blr6249

bja00310 bja00380 bja00650
1. Bacteroid_ECOAH1
   Bacteroid_3hbcoa <=> Bacteroid_b2coa + Bacteroid_h2o  (cytosol)
   Genes: (Bacteroid_bll3036 or Bacteroid_blr3445 or Bacteroid_blr3956 or Bacteroid_blr7268) or (Bacteroid_blr1160 or Bacteroid_blr2428)
2. Bacteroid_HACD1
   Bacteroid_3hbcoa + Bacteroid_nad <=> Bacteroid_aacoa + Bacteroid_h + Bacteroid_nadh  (cytosol)
   Genes: Bacteroid_bll7821 or (Bacteroid_blr1160 or Bacteroid_blr2428)

bja00330 bja00910
1. Bacteroid_GDH1
   Bacteroid_glu__L + Bacteroid_h2o + Bacteroid_nad <=> Bacteroid_akg + Bacteroid_h + Bacteroid_nadh + Bacteroid_nh3  (cytosol)
   Genes: Bacteroid_blr7995
2. Bacteroid_GLNS
   Bacteroid_atp + Bacteroid_glu__L + Bacteroid_nh3 => Bacteroid_adp + Bacteroid_gln__L + Bacteroid_h + Bacteroid_pi  (cytosol)
   Genes: Bacteroid_bll1069 or Bacteroid_blr2084 or Bacteroid_blr4169 or Bacteroid_blr4835 or Bacteroid_blr4949

bja00670 bja00680
1. Bacteroid_GHMT2
   Bacteroid_gly + Bacteroid_h2o + Bacteroid_mlthf <=> Bacteroid_ser__L + Bacteroid_thf  (cytosol)
   Genes: Bacteroid_bll5033

bja00330 bja00471 bja00910
1. Bacteroid_GLUN
   Bacteroid_gln__L + Bacteroid_h2o => Bacteroid_glu__L + Bacteroid_nh3  (cytosol)
   Genes: Bacteroid_bll3935 or Bacteroid_bll4798

bja00471
1. Bacteroid_GLUR
   Bacteroid_glu__L <=> Bacteroid_glu__D  (cytosol)
   Genes: Bacteroid_blr5702

bja00630 bja00680
1. Bacteroid_GLYD
   Bacteroid_h + Bacteroid_hpyr + Bacteroid_nadh <=> Bacteroid_glyc__R + Bacteroid_nad  (cytosol)
   Genes: (Bacteroid_bll6710 or Bacteroid_blr7172) or Bacteroid_blr7830

bja00280 bja00650
1. Bacteroid_HMGL
   Bacteroid_hmgcoa <=> Bacteroid_acac + Bacteroid_accoa + Bacteroid_h  (cytosol)
   Genes: Bacteroid_bll6364 or Bacteroid_blr0698 or Bacteroid_blr4422

bja00620 bja00630 bja00680 bja00710
1. Bacteroid_MDH
   Bacteroid_mal__L + Bacteroid_nad <=> Bacteroid_h + Bacteroid_nadh + Bacteroid_oaa  (cytosol)
   Genes: Bacteroid_bll0456

bja00630 bja00640
1. Bacteroid_MMM
   Bacteroid_mmcoa__R <=> Bacteroid_h + Bacteroid_succoa  (cytosol)
   Genes: Bacteroid_bll3054 or Bacteroid_bll3056
2. Bacteroid_PPCOAC
   Bacteroid_atp + Bacteroid_hco3 + Bacteroid_ppcoa => Bacteroid_adp + Bacteroid_h + Bacteroid_mmcoa__S + Bacteroid_pi  (cytosol)
   Genes: Bacteroid_bll5267 and Bacteroid_bll5356

bja00720
1. Bacteroid_MTHFR2
   2 Bacteroid_h + Bacteroid_mlthf + Bacteroid_nadh => Bacteroid_5mthf + Bacteroid_nad  (cytosol)
   Genes: Bacteroid_bll1419

bja00030 bja00051 bja00680
1. Bacteroid_PFK
   Bacteroid_atp + Bacteroid_f6p_B => Bacteroid_adp + Bacteroid_fdp_B  (cytosol)
   Genes: Bacteroid_bll2850 or Bacteroid_blr4659

bja00030 bja00500 bja00520
1. Bacteroid_PGI
   Bacteroid_g6p_A <=> Bacteroid_f6p_B  (cytosol)
   Genes: Bacteroid_blr6758

bja00680 bja00710 bja00720
1. Bacteroid_PPC
   Bacteroid_co2 + Bacteroid_h2o + Bacteroid_pep => Bacteroid_h + Bacteroid_oaa + Bacteroid_pi  (cytosol)
   Genes: Bacteroid_blr2955

bja00020 bja00620 bja00710
1. Bacteroid_PPCK
   Bacteroid_atp + Bacteroid_oaa => Bacteroid_adp + Bacteroid_co2 + Bacteroid_pep  (cytosol)
   Genes: Bacteroid_bll8141

bja00230 bja00620 bja00710
1. Bacteroid_PYK
   Bacteroid_atp + Bacteroid_pyr => Bacteroid_adp + Bacteroid_h + Bacteroid_pep  (cytosol)
   Genes: Bacteroid_blr7138

bja00040 bja00710
1. Bacteroid_RPE
   Bacteroid_ru5p__D <=> Bacteroid_xu5p__D  (cytosol)
   Genes: Bacteroid_blr2588 or Bacteroid_blr5680

bja00780
1. Bacteroid_SCYSDS
   Bacteroid_cys__L + Bacteroid_sufse => Bacteroid_ala__L + Bacteroid_sufsesh  (cytosol)

bja00350 bja00650
1. Bacteroid_SSALx
   Bacteroid_h2o + Bacteroid_nad + Bacteroid_sucsal => 2 Bacteroid_h + Bacteroid_nadh + Bacteroid_succ  (cytosol)
   Genes: Bacteroid_bll3998 or Bacteroid_blr0807
2. Bacteroid_SSALy
   Bacteroid_h2o + Bacteroid_nadp + Bacteroid_sucsal => 2 Bacteroid_h + Bacteroid_nadph + Bacteroid_succ  (cytosol)
   Genes: Bacteroid_bll3998 or Bacteroid_blr0807

bja00051  bja00710
1. Bacteroid_TPI
   Bacteroid_g3p <=> Bacteroid_dhap + Bacteroid_h  (cytosol)
   Genes: Bacteroid_bll4807

bja00290 bja00770
1. Bacteroid_VALTA
   Bacteroid_akg + Bacteroid_val__L <=> Bacteroid_3mob + Bacteroid_glu__L  (cytosol)
   Genes: Bacteroid_bll0229 or Bacteroid_bll6278 or Bacteroid_bll7459